One subsystem of Lactobacillus agilis strain UMNLA1 (Tjmoutinho/Lactobacillus), a genome-scale metabolic model of Ligilactobacillus agilis: 18 reactions and 5 genes.
The model file names no subsystems; reactions are grouped by the subsystem or pathway that their identifiers have in BiGG, VMH, KEGG or MetaCyc, so a group may be only a fragment of its pathway.

1. Dodecanoyl-[acyl-carrier protein]:malonyl-CoA C-acyltransferase(decarboxylating, oxoacyl- and enoyl-reducing), EC 1.3.1.9, 2.3.1.86
   NADH + 2 H+ + (2E)-Dodecenoyl-[acp] → NAD + Dodecanoyl-ACP  (cytosol)
   Genes: 1601_._14_._peg_._198

2. dodecanoyl-[acyl-carrier-protein]:malonyl-[acyl-carrier-protein] C-acyltransferase (decarboxylating), EC 2.3.1.179, 2.3.1.180, 2.3.1.41
   Dodecanoyl-ACP + Malonyl-acyl-carrierprotein- → CO2 + 3-oxotetradecanoyl-acp + ACP  (cytosol)
   Genes: (1601_._14_._peg_._1072 or 1601_._14_._peg_._208) and 1601_._14_._peg_._204

3. [Acyl-carrier-protein] acetyltransferase
   CoA + H+ + hexadecanoyl-acp ⇌ Palmitoyl-CoA + ACP  (cytosol)
   Genes: 1601_._14_._peg_._206

4. Malonyl-CoA:[acyl-carrier-protein] S-malonyltransferase, EC 2.3.1.39, 2.3.1.85, 2.3.1.86
   H+ + Malonyl-CoA + ACP ⇌ CoA + Malonyl-acyl-carrierprotein-  (cytosol)
   Genes: 1601_._14_._peg_._206

5. butyryl-[acyl-carrier protein]:malonyl-[acyl-carrier-protein] C-acyltransferase (decarboxylating), EC 2.3.1.179, 2.3.1.180, 2.3.1.41
   Butyryl-ACP + Malonyl-acyl-carrierprotein- → CO2 + 3-Oxohexanoyl-[acp] + ACP  (cytosol)
   Genes: (1601_._14_._peg_._1072 or 1601_._14_._peg_._208) and 1601_._14_._peg_._204

6. acetyl-CoA:[acyl-carrier-protein] S-acetyltransferase, EC 2.3.1.179, 2.3.1.180, 2.3.1.38
   Acetyl-CoA + ACP ⇌ CoA + Acetyl-ACP  (cytosol)
   Genes: (1601_._14_._peg_._1072 or 1601_._14_._peg_._208) and 1601_._14_._peg_._204

7. Acyl-[acyl-carrier-protein]:malonyl-[acyl-carrier-protein] C-acyltransferase (decarboxylating), EC 2.3.1.179, 2.3.1.180, 2.3.1.41
   Malonyl-acyl-carrierprotein- + Acetyl-ACP → CO2 + Acetoacetyl-ACP + ACP  (cytosol)
   Genes: (1601_._14_._peg_._1072 or 1601_._14_._peg_._208) and 1601_._14_._peg_._204

8. hexanoyl-[acyl-carrier protein]:malonyl-[acyl-carrier-protein] C-acyltransferase (decarboxylating), EC 2.3.1.179, 2.3.1.180, 2.3.1.41
   H+ + Hexanoyl-ACP + Malonyl-acyl-carrierprotein- → CO2 + 3-oxooctanoyl-acp + ACP  (cytosol)
   Genes: (1601_._14_._peg_._1072 or 1601_._14_._peg_._208) and 1601_._14_._peg_._204

9. Decanoyl-[acyl-carrier protein]:malonyl-[acyl-carrier-protein] C-acyltransferase (decarboxylating), EC 2.3.1.179, 2.3.1.180, 2.3.1.41
   Decanoyl-ACP + Malonyl-acyl-carrierprotein- → CO2 + 3-oxododecanoyl-acp + ACP  (cytosol)
   Genes: (1601_._14_._peg_._1072 or 1601_._14_._peg_._208) and 1601_._14_._peg_._204

10. Tetradecanoyl-[acyl-carrier protein]:malonyl-[acyl-carrier-protein] C-acyltransferase (decarboxylating), EC 2.3.1.179, 2.3.1.180, 2.3.1.41
   Myristoyl-ACP + Malonyl-acyl-carrierprotein- → CO2 + 3-oxohexadecanoyl-acp + ACP  (cytosol)
   Genes: (1601_._14_._peg_._1072 or 1601_._14_._peg_._208) and 1601_._14_._peg_._204

11. Octanoyl-[acyl-carrier protein]:malonyl-[acyl-carrier-protein] C-acyltransferase (decarboxylating), EC 2.3.1.179, 2.3.1.180, 2.3.1.41
   Octanoyl-ACP + Malonyl-acyl-carrierprotein- → CO2 + 3-oxodecanoyl-acp + ACP  (cytosol)
   Genes: (1601_._14_._peg_._1072 or 1601_._14_._peg_._208) and 1601_._14_._peg_._204

12. Decanoyl-[acyl-carrier protein]:malonyl-CoA C-acyltransferase(decarboxylating, oxoacyl- and enoyl-reducing), EC 1.3.1.9, 2.3.1.86
   NADH + 2 H+ + (2E)-Decenoyl-[acp] → NAD + Decanoyl-ACP  (cytosol)
   Genes: 1601_._14_._peg_._198

13. Butyryl-[acyl-carrier protein]:malonyl-CoA C-acyltransferase(decarboxylating, oxoacyl- and enoyl-reducing), EC 1.3.1.9, 2.3.1.86
   NADH + 2 H+ + But-2-enoyl-[acyl-carrier protein] → NAD + Butyryl-ACP  (cytosol)
   Genes: 1601_._14_._peg_._198

14. rxn07579, EC 1.3.1.-, 1.3.1.9
   NADH + H+ + (2E)-Octadecenoyl-[acp] ⇌ NAD + Stearoyl-[acyl-carrier protein]  (cytosol)
   Genes: 1601_._14_._peg_._198

15. Octanoyl-[acyl-carrier protein]:malonyl-CoA C-acyltransferase(decarboxylating, oxoacyl- and enoyl-reducing), EC 1.3.1.9, 2.3.1.86
   NADH + H+ + (2E)-Octenoyl-[acp] → NAD + Octanoyl-ACP  (cytosol)
   Genes: 1601_._14_._peg_._198

16. Hexadecanoyl-[acyl-carrier protein]:malonyl-CoA C-acyltransferase(decarboxylating, oxoacyl- and enoyl-reducing), EC 1.3.1.9, 2.3.1.86
   NADH + H+ + (2E)-Hexadecenoyl-[acp] → NAD + hexadecanoyl-acp  (cytosol)
   Genes: 1601_._14_._peg_._198

17. Tetradecanoyl-[acyl-carrier protein]:malonyl-CoA C-acyltransferase(decarboxylating, oxoacyl- and enoyl-reducing), EC 1.3.1.9, 2.3.1.86
   NADH + 2 H+ + (2E)-Tetradecenoyl-[acp] → NAD + Myristoyl-ACP  (cytosol)
   Genes: 1601_._14_._peg_._198

18. Hexanoyl-[acyl-carrier protein]:malonyl-CoA C-acyltransferase(decarboxylating, oxoacyl- and enoyl-reducing), EC 1.3.1.9, 2.3.1.86
   NADH + H+ + (2E)-Hexenoyl-[acp] → NAD + Hexanoyl-ACP  (cytosol)
   Genes: 1601_._14_._peg_._198

Genes: 1601_._14_._peg_._1072, 1601_._14_._peg_._208, 1601_._14_._peg_._204, 1601_._14_._peg_._198, 1601_._14_._peg_._206

Subsystem: Fatty acid biosynthesis